One subsystem of SRR9275277.asm1 (Gibbons-Lab/2021_microbiome_course_data), a genome-scale metabolic model of an organism or community that the file does not name: 11 reactions and 11 genes.
The model file names no subsystems; reactions are grouped by the subsystem or pathway that their identifiers have in BiGG, VMH, KEGG or MetaCyc, so a group may be only a fragment of its pathway.

- (R)-2,3-Dihydroxy-3-methylpentanoate → R 2 Oxo 3 methylpentanoate + H2O in the cytosol. Dihydroxy acid dehydratase  2 3 dihydroxy 3 methylpentanoate, encoded by k141_10_34.
- H2O + L-Isoleucine + NAD+ ⇌ R 2 Oxo 3 methylpentanoate + H+ + NADH + Ammonium in the cytosol. Isoleucine dehydrogenase (EC 1.4.1.20, 1.4.1.9), no gene assigned.
- L-Glutamine + 5-[(5-phospho-1-deoxyribulos-1-ylamino)methylideneamino]-1-(5-phosphoribosyl)imidazole-4-carboxamide → 5-Amino-1-(5-Phospho-D-ribosyl)imidazole-4-carboxamide + D-erythro-1-(Imidazol-4-yl)glycerol 3-phosphate + L-Glutamate + H+ in the cytosol. Imidazole glycerol 3 phosphate synthase (EC 2.4.2.-, 4.1.3.-), encoded by k141_60_136 or (k141_60_136 and k141_60_138).
- D-erythro-1-(Imidazol-4-yl)glycerol 3-phosphate → H2O + 3-(Imidazol-4-yl)-2-oxopropyl phosphate in the cytosol. Imidazoleglycerol phosphate dehydratase (EC 4.2.1.19), encoded by k141_16_31.
- L-Glutamate + 3-(Imidazol-4-yl)-2-oxopropyl phosphate ⇌ 2-Oxoglutarate + L-Histidinol phosphate in the cytosol. Histidinol phosphate transaminase (EC 2.6.1.9), encoded by k141_16_32.
- 4-Imidazolone-5-propanoate + H2O → N-Formimidoyl-L-glutamate in the cytosol. Imidazolonepropionase (EC 3.5.2.7), encoded by k141_34_5.
- L Methionine S oxide + Reduced thioredoxin → H2O + L-Methionine + Oxidized thioredoxin in the cytosol. L methionine S oxide reductase  trdrd (EC 1.8.4.13, 1.8.4.14), encoded by k141_10_10.
- H2O + 1-(5-Phosphoribosyl)-AMP → 1-(5-Phosphoribosyl)-5-[(5-phosphoribosylamino)methylideneamino]imidazole-4-carboxamide in the cytosol. Phosphoribosyl AMP cyclohydrolase (EC 3.5.4.19), encoded by k141_60_135.
- Methanethiol + O-Succinyl-L-homoserine → H+ + L-Methionine + Succinate in the cytosol. O succinylhomoserine lyase  methanethiol (EC 4.2.99.9), encoded by k141_16_176.
- L-Cysteine + H2O → Hydrogen sulfide + Ammonium + Pyruvate in the cytosol. Tryptophanase  L cysteine (EC 4.4.1.1, 4.4.1.28, 4.4.1.8), encoded by k141_46_13.
- 2-keto-4-methylthiobutyrate + L-Aspartate → L-Methionine + Oxaloacetate in the cytosol. 2 keto 4 methylthiobutyrate transamination, encoded by k141_15_12.

Subsystem: Amino acids and related molecules